Path2Models BMID000000142103: Biosynthesis of siderophore group nonribosomal peptides
Organism: Pasteurella multocida subsp. multocida str. 3480
1 reaction and 1 gene.
The model assigns no subsystems; reactions are grouped by the KEGG pathway of their KEGG reaction, so a group may be only a fragment of its pathway. Arrows are two-way because the pipeline did not curate directions.

1. chorismate hydroxymutase, EC 5.4.4.2, 5.4.99.6
   chorismate(2-) ⇌ isochorismate(2-)  (intracellular)
   Genes: NT08PM_1340